Metabolic pathways - Octopus sinensis (East Asian common octopus) (part 7 of 10)
KEGG pathway osn01100
Organism: Octopus sinensis (East Asian common octopus) (Eukaryotes > Animals > other Protostomes > Mollusks)
The steps and any description are KEGG's general ones. This genome's genes are matched to them by orthology.

[Further reactions]
* P1,P4-Bis(5'-adenosyl)tetraphosphate <=> ATP. P1,P4-Bis(5'-adenosyl)tetraphosphate + H2O <=> ATP + AMP (R00184, EC 3.6.1.17). Catalysed by bis(5'-nucleosidyl)-tetraphosphatase: 115223230.
* ATP <=> 3',5'-Cyclic AMP. ATP <=> 3',5'-Cyclic AMP + Diphosphate (R00089, EC 4.6.1.1). Catalysed by adenylate cyclase 1: 115219753; adenylate cyclase 5: 115225862.
* 3',5'-Cyclic AMP <=> AMP. 3',5'-Cyclic AMP + H2O <=> AMP (R00191, EC 3.1.4.17, 3.1.4.53). Catalysed by cAMP-specific phosphodiesterase 4: 115219746; dual 3',5'-cyclic-AMP and -GMP phosphodiesterase 11: 115209104, 115220834; calcium/calmodulin-dependent 3',5'-cyclic nucleotide phosphodiesterase: 115213196; cGMP-dependent 3',5'-cyclic phosphodiesterase: 115218295; high affinity cAMP-specific 3',5'-cyclic phosphodiesterase 7: 115215082; high affinity cAMP-specific and IBMX-insensitive 3',5'-cyclic phosphodiesterase 8: 115215564; cAMP and cAMP-inhibited cGMP 3',5'-cyclic phosphodiesterase 10: 115214492; cGMP-inhibited 3',5'-cyclic phosphodiesterase A: 115224274.
* dATP <=> dADP. dATP + Pyruvate <=> dADP + Phosphoenolpyruvate (R01138, EC 2.7.1.40). Catalysed by pyruvate kinase: 115219823, 115220020, 115229216.
* dADP <=> dAMP. ATP + dAMP <=> ADP + dADP (R01547, EC 2.7.4.3). Catalysed by adenylate kinase: 115209738, 115222610, 115223664, 115228934, 115229887; adenylate kinase: 115220980; adenylate/nucleoside-diphosphate kinase: 115222078.
* dAMP <=> Deoxyadenosine. dAMP + H2O <=> Deoxyadenosine + Orthophosphate (R02088, EC 3.1.3.5, 3.1.3.89). Catalysed by 5'-nucleotidase: 115214168, 115214895, 115223265, 115223288; 5'-deoxynucleotidase: 115209730; 5'-nucleotidase: 115215794.
* Deoxyadenosine <=> Deoxyinosine. Deoxyadenosine + H2O <=> Deoxyinosine + Ammonia (R02556, EC 3.5.4.4). Catalysed by adenosine deaminase: 115209884; adenosine deaminase CECR1: 115214471.
* Deoxyadenosine <=> Adenine. Deoxyadenosine + Orthophosphate <=> Adenine + 2-Deoxy-D-ribose 1-phosphate (R02557, EC 2.4.2.1). Catalysed by purine-nucleoside phosphorylase: 115217376, 115228740.
* Sulfite <=> Sulfate. Sulfite + Oxygen + H2O <=> Sulfate + Hydrogen peroxide (R00533, EC 1.8.3.1). Catalysed by sulfite oxidase: 115211800.
* Hydrogen sulfide <=> S-Sulfanylglutathione. Hydrogen sulfide + Glutathione + Quinone <=> S-Sulfanylglutathione + Hydroquinone (R11929, EC 1.8.5.8). Catalysed by eukaryotic sulfide quinone oxidoreductase: 115219975.
* S-Sulfanylglutathione <=> Sulfite. S-Sulfanylglutathione + Oxygen + H2O <=> Glutathione + Sulfite (R08678, EC 1.13.11.18). Catalysed by sulfur dioxygenase: 115212093.
* Cob(I)yrinate a,c diamide <=> Adenosyl cobyrinate a,c diamide. Cob(I)yrinate a,c diamide + ATP <=> Adenosyl cobyrinate a,c diamide + Triphosphate (R05220, EC 2.5.1.17). Catalysed by cob(I)alamin adenosyltransferase: 115213064.
* 1-(5'-Phosphoribosyl)-5-amino-4-imidazolecarboxamide <=> 5-Amino-4-imidazolecarboxyamide. 1-(5'-Phosphoribosyl)-5-amino-4-imidazolecarboxamide + Diphosphate <=> 5-Amino-4-imidazolecarboxyamide + 5-Phospho-alpha-D-ribose 1-diphosphate (R04378, EC 2.4.2.7). Catalysed by adenine phosphoribosyltransferase: 115221452.
* Hypoxanthine <=> Deoxyinosine. Deoxyinosine + Orthophosphate <=> Hypoxanthine + 2-Deoxy-D-ribose 1-phosphate (R02748, EC 2.4.2.1). Catalysed by purine-nucleoside phosphorylase: 115217376, 115228740.
* IMP <=> Hypoxanthine. IMP + Diphosphate <=> Hypoxanthine + 5-Phospho-alpha-D-ribose 1-diphosphate (R01132, EC 2.4.2.8). Catalysed by hypoxanthine phosphoribosyltransferase: 115216604.
* IMP <=> GMP. IMP + Ammonia + NADP+ <=> GMP + NADPH + H+ (R01134, EC 1.7.1.7). Catalysed by GMP reductase: 115216454.
* Dimethylallyl diphosphate <=> tRNA containing 6-isopentenyladenosine. Dimethylallyl diphosphate + tRNA adenine <=> Diphosphate + tRNA containing 6-isopentenyladenosine (R01122, EC 2.5.1.75). Catalysed by tRNA dimethylallyltransferase: 115216636, 115227854.
* 3-Methyl-2-oxobutanoic acid <=> [Dihydrolipoyllysine-residue (2-methylpropanoyl)transferase] S-(2-methylpropanoyl)dihydrolipoyllysine. 3-Methyl-2-oxobutanoic acid + Enzyme N6-(lipoyl)lysine <=> [Dihydrolipoyllysine-residue (2-methylpropanoyl)transferase] S-(2-methylpropanoyl)dihydrolipoyllysine + CO2 (R01701, EC 1.2.4.4). Catalysed by 2-oxoisovalerate dehydrogenase E1 component subunit alpha: 115217070, 115228734; 2-oxoisovalerate dehydrogenase E1 component subunit beta: 115224108.
* 2-Oxobutanoate <=> 2-(alpha-Hydroxypropyl)thiamine diphosphate. 2-Oxobutanoate + Thiamin diphosphate <=> 2-(alpha-Hydroxypropyl)thiamine diphosphate + CO2 (R10996, EC 1.2.4.4). Catalysed by 2-oxoisovalerate dehydrogenase E1 component subunit alpha: 115217070, 115228734; 2-oxoisovalerate dehydrogenase E1 component subunit beta: 115224108.
* 2-(alpha-Hydroxypropyl)thiamine diphosphate <=> Enzyme N6-(S-propyldihydrolipoyl)lysine. 2-(alpha-Hydroxypropyl)thiamine diphosphate + Enzyme N6-(lipoyl)lysine <=> Enzyme N6-(S-propyldihydrolipoyl)lysine + Thiamin diphosphate (R10997, EC 1.2.4.4). Catalysed by 2-oxoisovalerate dehydrogenase E1 component subunit alpha: 115217070, 115228734; 2-oxoisovalerate dehydrogenase E1 component subunit beta: 115224108.
* (S)-3-Methyl-2-oxopentanoic acid <=> [Dihydrolipoyllysine-residue (2-methylpropanoyl)transferase] S-(2-methylbutanoyl)dihydrolipoyllysine. (S)-3-Methyl-2-oxopentanoic acid + Enzyme N6-(lipoyl)lysine <=> [Dihydrolipoyllysine-residue (2-methylpropanoyl)transferase] S-(2-methylbutanoyl)dihydrolipoyllysine + CO2 (R04225, EC 1.2.4.4). Catalysed by 2-oxoisovalerate dehydrogenase E1 component subunit alpha: 115217070, 115228734; 2-oxoisovalerate dehydrogenase E1 component subunit beta: 115224108.
* (S)-2-Methylbutanoyl-CoA <=> [Dihydrolipoyllysine-residue (2-methylpropanoyl)transferase] S-(2-methylbutanoyl)dihydrolipoyllysine. (S)-2-Methylbutanoyl-CoA + Enzyme N6-(dihydrolipoyl)lysine <=> CoA + [Dihydrolipoyllysine-residue (2-methylpropanoyl)transferase] S-(2-methylbutanoyl)dihydrolipoyllysine (R03174, EC 2.3.1.168). Catalysed by 2-oxoisovalerate dehydrogenase E2 component (dihydrolipoyl transacylase): 115222222.
* alpha-D-Glucose <=> D-Fructose (R00878, EC 5.3.1.5). Catalysed by xylose isomerase: 115214274.
* D-Fructose <=> D-Fructose 6-phosphate. ATP + D-Fructose <=> ADP + D-Fructose 6-phosphate (R00760, EC 2.7.1.1). Catalysed by hexokinase: 115218807, 115223159, 115231017.
* D-Fructose <=> D-Fructose 1-phosphate. ATP + D-Fructose <=> ADP + D-Fructose 1-phosphate (R00866, EC 2.7.1.3). Catalysed by ketohexokinase: 115227052.
* D-Fructose 1-phosphate <=> Glycerone phosphate. D-Fructose 1-phosphate <=> Glycerone phosphate + D-Glyceraldehyde (R02568, EC 4.1.2.13). Catalysed by fructose-bisphosphate aldolase, class I: 115226244.
* alpha-D-Glucose <=> beta-D-Glucose (R01602, EC 5.1.3.3). Catalysed by aldose 1-epimerase: 115212933.
* beta-D-Glucose <=> beta-D-Glucose 6-phosphate. ATP + beta-D-Glucose <=> ADP + beta-D-Glucose 6-phosphate (R01600, EC 2.7.1.1). Catalysed by hexokinase: 115218807, 115223159, 115231017.
* beta-D-Glucose <=> beta-D-Glucose 6-phosphate. beta-D-Glucose + ADP <=> beta-D-Glucose 6-phosphate + AMP (R09086, EC 2.7.1.147). Catalysed by ADP-dependent glucokinase: 115210649, 115219805.
* (Man)1 (Ser/Thr)1 <=> (GlcNAc)1 (Man)1 (Ser/Thr)1. UDP-N-acetyl-D-glucosamine + G13027 <=> UDP + G13026 (R07619, EC 2.4.1.-). Catalysed by beta-1,2-N-acetylglucosaminyltransferase: 115222117.
* CMP <=> Cytidine. CMP + H2O <=> Cytidine + Orthophosphate (R00511, EC 3.1.3.5, 3.1.3.91). Catalysed by 5'-nucleotidase: 115214168, 115214895, 115223265, 115223288; 5'-nucleotidase: 115215794; 7-methylguanosine nucleotidase: 115229806.
* Cytidine <=> Uridine. Cytidine + H2O <=> Uridine + Ammonia (R01878, EC 3.5.4.5). Catalysed by cytidine deaminase: 115218070.
* Malonate <=> Malonyl-CoA. ATP + Malonate + CoA <=> AMP + Diphosphate + Malonyl-CoA (R12300, EC 6.2.1.76, 6.2.1.-). Catalysed by malonyl-CoA/methylmalonyl-CoA synthetase: 115210163.
* Uracil <=> Pseudouridine 5'-phosphate. Uracil + D-Ribose 5-phosphate <=> Pseudouridine 5'-phosphate + H2O (R01055, EC 4.2.1.70). Catalysed by pseudouridylate synthase / pseudouridine kinase: 115210693.
* CMP <=> Cytidine. ATP + Cytidine <=> ADP + CMP (R00513, EC 2.7.1.48). Catalysed by uridine kinase: 115212259, 115218342.
* CMP <=> Cytidine. UTP + Cytidine <=> UDP + CMP (R00516). Catalysed by uridine kinase: 115212259, 115218342.
* CMP <=> Cytidine. GTP + Cytidine <=> GDP + CMP (R00517, EC 2.7.1.48). Catalysed by uridine kinase: 115212259, 115218342.
* CMP <=> Cytidine. dATP + Cytidine <=> dADP + CMP (R01548). Catalysed by uridine kinase: 115212259, 115218342.
* CMP <=> Cytidine. dGTP + Cytidine <=> dGDP + CMP (R02091). Catalysed by uridine kinase: 115212259, 115218342.
* CMP <=> Cytidine. dCTP + Cytidine <=> dCDP + CMP (R02371). Catalysed by uridine kinase: 115212259, 115218342.
* CMP <=> Cytidine. dUTP + Cytidine <=> dUDP + CMP (R02372). Catalysed by uridine kinase: 115212259, 115218342.
* CTP <=> CDP. CTP + H2O <=> CDP + Orthophosphate (R00569, EC 3.6.1.5). Catalysed by apyrase: 115229858.
* CDP <=> CMP. ATP + CMP <=> ADP + CDP (R00512, EC 2.7.4.14). Catalysed by UMP-CMP kinase: 115218553.
* CDP <=> CMP. CDP + H2O <=> CMP + Orthophosphate (R00514, EC 3.6.1.5). Catalysed by apyrase: 115229858.
* dCTP <=> dCMP. dCTP + H2O <=> dCMP + Diphosphate (R01668, EC 3.6.1.12). Catalysed by dCTP diphosphatase: 115226079, 115226080.
* UTP <=> UDP. UTP + H2O <=> UDP + Orthophosphate (R00159, EC 3.6.1.5). Catalysed by apyrase: 115229858.
* dUDP <=> dUMP. ATP + dUMP <=> ADP + dUDP (R02098, EC 2.7.4.9). Catalysed by dTMP kinase: 115222511, 115224417.
* dUMP <=> dCMP. dCMP + H2O <=> dUMP + Ammonia (R01663, EC 3.5.4.12). Catalysed by dCMP deaminase: 115211933, 115213032, 115213328, 115214920, 115216699, 115216708, 115228725.
* L-Lysine + Biotin <=> Biocytin. Biocytin + H2O <=> Biotin + L-Lysine (R01077, EC 3.5.1.12). Catalysed by biotinidase: 115226121.
* D-Proline <=> 1-Pyrroline-2-carboxylate. D-Proline + Oxygen <=> 1-Pyrroline-2-carboxylate + Hydrogen peroxide (R02894, EC 1.4.3.3). Catalysed by D-amino-acid oxidase: 115215645.
* (S)-2,3,4,5-Tetrahydropyridine-2-carboxylate <=> L-Pipecolate. L-Pipecolate + Oxygen <=> (S)-2,3,4,5-Tetrahydropyridine-2-carboxylate + Hydrogen peroxide (R02204, EC 1.5.3.7). Catalysed by sarcosine oxidase / L-pipecolate oxidase: 115224568, 115224569.
* L-Serine <=> D-Serine (R00589, EC 5.1.1.18). Catalysed by serine racemase: 115214389.
* L-Serine <=> Dehydroalanine. L-Serine <=> Dehydroalanine + H2O (R00590, EC 4.3.1.17). Catalysed by L-serine/L-threonine ammonia-lyase: 115216536.
* L-Serine <=> L-Cysteine. L-Serine + Hydrogen sulfide <=> L-Cysteine + H2O (R00891, EC 4.2.1.22). Catalysed by cystathionine beta-synthase: 115212101.
* L-Serine <=> 5,10-Methylenetetrahydromethanopterin. L-Serine + 5,6,7,8-Tetrahydromethanopterin <=> 5,10-Methylenetetrahydromethanopterin + Glycine + H2O (R09099, EC 2.1.2.1). Catalysed by glycine hydroxymethyltransferase: 115220966, 115232446.
* UDP-N-acetyl-alpha-D-glucosamine <=> Chitin. UDP-N-acetyl-alpha-D-glucosamine + Chitin <=> UDP + Chitin (R02335, EC 2.4.1.16). Catalysed by chitin synthase: 115212970, 115216819, 115220481, 115220581, 115222811, 115223107, 115223289, 115229098, 115232141, 115232263, 118765021, 118765089.
* Chitin <=> N-Acetyl-D-glucosamine. Chitin + H2O <=> N-Acetyl-D-glucosamine + Chitin (R01206, EC 3.2.1.14). Catalysed by chitinase: 115209478, 115211915, 115212357, 115214256, 115214788, 115215700, 115215821, 115217596, 115218849, 115219687, 115219765, 115221053, 115223830, 115224191, 115224786, 115225914, 115229947, 115230764, 115231455, 115231755, 115232353, 115232425, 115232493, 118762844.
* N-Acetyl-D-glucosamine <=> N-Acetyl-D-mannosamine (R01207, EC 5.1.3.8). Catalysed by N-acylglucosamine 2-epimerase: 115219033.
* Chitin <=> Chitobiose. Chitin + H2O <=> Chitobiose + Chitin (R02334, EC 3.2.1.14). Catalysed by chitinase: 115209478, 115211915, 115212357, 115214256, 115214788, 115215700, 115215821, 115217596, 115218849, 115219687, 115219765, 115221053, 115223830, 115224191, 115224786, 115225914, 115229947, 115230764, 115231455, 115231755, 115232353, 115232425, 115232493, 118762844.
* Chitobiose <=> N-Acetyl-D-glucosamine. Chitobiose + H2O <=> 2 N-Acetyl-D-glucosamine (R00022, EC 3.2.1.52). Catalysed by hexosaminidase: 115209344, 115210295, 115210554, 115210690, 115219984, 115230409.
* Uroporphyrinogen I <=> Coproporphyrinogen I. Uroporphyrinogen I <=> Coproporphyrinogen I + 4 CO2 (R04972, EC 4.1.1.37). Catalysed by uroporphyrinogen decarboxylase: 115216513, 115228414.
* Heme <=> Biliverdin. Heme + 3 [Reduced NADPH---hemoprotein reductase] + 3 Oxygen <=> Biliverdin + CO + Fe2+ + 3 [Oxidized NADPH---hemoprotein reductase] + 3 H2O (R00311, EC 1.14.14.18). Catalysed by heme oxygenase 1: 115225868.
* Heme <=> Cytochrome c. Cytochrome c <=> Apocytochrome c + Heme (R02480, EC 4.4.1.17). Catalysed by cytochrome c heme-lyase: 115222133.
* Heme <=> Heme O. Heme + H2O + trans,trans-Farnesyl diphosphate <=> Heme O + Diphosphate (R07411, EC 2.5.1.141). Catalysed by heme o synthase: 115214198.
* Heme O <=> Heme A. Heme O + H2O + 2 Acceptor <=> Heme A + 2 Reduced acceptor (R07412, EC 1.17.99.9). Catalysed by heme a synthase: 115219281.
* L-Proline <=> Hydroxyproline. L-Proline + 2-Oxoglutarate + Oxygen <=> Hydroxyproline + Succinate + CO2 (R01252, EC 1.14.11.2). Catalysed by prolyl 4-hydroxylase: 115215659, 115215795, 115215919, 115223418, 118764821.
* Hydroxyproline <=> L-1-Pyrroline-3-hydroxy-5-carboxylate. Hydroxyproline + NAD+ <=> L-1-Pyrroline-3-hydroxy-5-carboxylate + NADH + H+ (R03291, EC 1.5.1.2). Catalysed by pyrroline-5-carboxylate reductase: 115210645.
* Hydroxyproline <=> L-1-Pyrroline-3-hydroxy-5-carboxylate. Hydroxyproline + NADP+ <=> L-1-Pyrroline-3-hydroxy-5-carboxylate + NADPH + H+ (R03293, EC 1.5.1.2). Catalysed by pyrroline-5-carboxylate reductase: 115210645.
* Hydroxyproline <=> L-1-Pyrroline-3-hydroxy-5-carboxylate. Hydroxyproline + Quinone <=> L-1-Pyrroline-3-hydroxy-5-carboxylate + Hydroquinone (R03295, EC 1.5.5.3). Catalysed by hydroxyproline dehydrogenase: 115221635, 115221636, 115229811, 115231961.
* alpha-D-Ribose 1-phosphate <=> D-Ribose 5-phosphate (R01057, EC 5.4.2.2, 5.4.2.7). Catalysed by phosphoglucomutase: 115223968; phosphoglucomutase / phosphopentomutase: 115223529.
* UMP <=> Uridine. UMP + H2O <=> Uridine + Orthophosphate (R00963, EC 3.1.3.5). Catalysed by 5'-nucleotidase: 115214168, 115214895, 115223265, 115223288; 5'-nucleotidase: 115215794.
* UMP <=> Uridine. UTP + Uridine <=> UDP + UMP (R00967). Catalysed by uridine kinase: 115212259, 115218342.
* UMP <=> Uridine. GTP + Uridine <=> GDP + UMP (R00968, EC 2.7.1.48). Catalysed by uridine kinase: 115212259, 115218342.
* UMP <=> Uridine. ITP + Uridine <=> IDP + UMP (R00970). Catalysed by uridine kinase: 115212259, 115218342.
* UMP <=> Uridine. dGTP + Uridine <=> dGDP + UMP (R01880). Catalysed by uridine kinase: 115212259, 115218342.
* UMP <=> Uridine. dTTP + Uridine <=> dTDP + UMP (R02097). Catalysed by uridine kinase: 115212259, 115218342.
* UMP <=> Uridine. dCTP + Uridine <=> dCDP + UMP (R02327). Catalysed by uridine kinase: 115212259, 115218342.
* UMP <=> Uridine. dUTP + Uridine <=> dUDP + UMP (R02332). Catalysed by uridine kinase: 115212259, 115218342.
* Riboflavin <=> FMN. FMN + H2O <=> Riboflavin + Orthophosphate (R00548, EC 3.1.3.2). Catalysed by low molecular weight phosphotyrosine protein phosphatase: 115213969; lysosomal acid phosphatase: 115219901.
* Thiamin diphosphate <=> Thiamin monophosphate. Thiamin diphosphate + H2O <=> Thiamin monophosphate + Orthophosphate (R00615, EC 3.6.1.15). Catalysed by nucleoside-triphosphatase: 115223537.
* Thiamin diphosphate <=> Thiamin triphosphate. Thiamin triphosphate + H2O <=> Thiamin diphosphate + Orthophosphate (R00618, EC 3.6.1.28). Catalysed by thiamine-triphosphatase: 115221044.
* Thiamin diphosphate <=> Thiamin triphosphate. Thiamin diphosphate + ADP <=> Thiamin triphosphate + AMP (R11319, EC 2.7.4.3). Catalysed by adenylate kinase: 115209738, 115222610, 115223664, 115228934, 115229887.
* 1-Phosphatidyl-D-myo-inositol <=> Inositol 1-phosphate. 1-Phosphatidyl-D-myo-inositol + H2O <=> Inositol 1-phosphate + 1,2-Diacyl-sn-glycerol (R03332, EC 3.1.4.11). Catalysed by phosphatidylinositol phospholipase C, gamma-1: 115220856; phosphatidylinositol phospholipase C, delta: 115218529; phosphatidylinositol phospholipase C, beta: 115217128, 115217147; phosphatidylinositol phospholipase C, epsilon: 115224721.
* Inositol 1-phosphate <=> myo-Inositol. Inositol 1-phosphate + H2O <=> myo-Inositol + Orthophosphate (R01185, EC 3.1.3.25). Catalysed by myo-inositol-1(or 4)-monophosphatase: 115209728, 115221605; inositol-phosphate phosphatase / L-galactose 1-phosphate phosphatase: 115231278, 118761388.
* myo-Inositol + CDP-diacylglycerol <=> 1-Phosphatidyl-D-myo-inositol. CDP-diacylglycerol + myo-Inositol <=> CMP + 1-Phosphatidyl-D-myo-inositol (R01802, EC 2.7.8.11). Catalysed by CDP-diacylglycerol--inositol 3-phosphatidyltransferase: 115222600.
* 1-Phosphatidyl-D-myo-inositol <=> 1-Phosphatidyl-1D-myo-inositol 3-phosphate. ATP + 1-Phosphatidyl-D-myo-inositol <=> ADP + 1-Phosphatidyl-1D-myo-inositol 3-phosphate (R03362, EC 2.7.1.137, 2.7.1.154). Catalysed by phosphatidylinositol 3-kinase: 115220770; phosphatidylinositol-4-phosphate 3-kinase: 115213843.
* 1-Phosphatidyl-D-myo-inositol <=> 1-Phosphatidyl-1D-myo-inositol 3-phosphate. 1-Phosphatidyl-1D-myo-inositol 3-phosphate + H2O <=> 1-Phosphatidyl-D-myo-inositol + Orthophosphate (R03363, EC 3.1.3.67). Catalysed by phosphatidylinositol-3,4,5-trisphosphate 3-phosphatase and dual-specificity protein phosphatase PTEN: 115224373.
* 1-Phosphatidyl-D-myo-inositol <=> 1-Phosphatidyl-1D-myo-inositol 4-phosphate. 1-Phosphatidyl-1D-myo-inositol 4-phosphate + H2O <=> 1-Phosphatidyl-D-myo-inositol + Orthophosphate (R11680, EC 3.1.3.-). Catalysed by phosphatidylinositol 4-phosphatase: 115209241; phosphatidylinositol 4-phosphatase: 115223118.
* 1-Phosphatidyl-1D-myo-inositol 4-phosphate <=> 1-Phosphatidyl-D-myo-inositol 4,5-bisphosphate. 1-Phosphatidyl-D-myo-inositol 4,5-bisphosphate + H2O <=> 1-Phosphatidyl-1D-myo-inositol 4-phosphate + Orthophosphate (R04404, EC 3.1.3.36). Catalysed by inositol polyphosphate 5-phosphatase INPP5B/F: 115215827, 115228532; inositol polyphosphate 5-phosphatase INPP5E: 115223137; synaptojanin: 115218354.
* 1-Phosphatidyl-1D-myo-inositol 4-phosphate <=> 1-Phosphatidyl-1D-myo-inositol 3,4-bisphosphate. ATP + 1-Phosphatidyl-1D-myo-inositol 4-phosphate <=> ADP + 1-Phosphatidyl-1D-myo-inositol 3,4-bisphosphate (R05795, EC 2.7.1.154). Catalysed by phosphatidylinositol-4-phosphate 3-kinase: 115213843.
* 1-Phosphatidyl-1D-myo-inositol 3,4-bisphosphate <=> 1-Phosphatidyl-1D-myo-inositol 3-phosphate. 1-Phosphatidyl-1D-myo-inositol 3,4-bisphosphate + H2O <=> 1-Phosphatidyl-1D-myo-inositol 3-phosphate + Orthophosphate (R07299, EC 3.1.3.66). Catalysed by inositol polyphosphate-4-phosphatase: 115223171.
* (GlcN)1 (Ino(acyl)-P)1 (Man)3 (EtN)1 (P)1 <=> (GlcN)1 (Ino(acyl)-P)1 (Man)4 (EtN)1 (P)1. Dolichyl phosphate D-mannose + G00149 <=> Dolichyl phosphate + G00140 (R07129, EC 2.4.1.-). Catalysed by GPI mannosyltransferase 4: 115225763.
* (GlcN)1 (Ino(acyl)-P)1 (Man)4 (EtN)1 (P)1 <=> (GlcN)1 (Ino(acyl)-P)1 (Man)4 (EtN)2 (P)2. Phosphatidylethanolamine + G00140 <=> 1,2-Diacyl-sn-glycerol + G00141 (R05923, EC 2.7.-.-). Catalysed by GPI ethanolamine phosphate transferase 2/3 subunit F: 115231889; GPI ethanolamine phosphate transferase 3 subunit O: 115218026.
* (GlcN)1 (Ino(acyl)-P)1 (Man)4 (EtN)2 (P)2 <=> (GlcN)1 (Ino(acyl)-P)1 (Man)4 (EtN)3 (P)3. Phosphatidylethanolamine + G00141 <=> 1,2-Diacyl-sn-glycerol + G00151 (R05924, EC 2.7.-.-). Catalysed by GPI ethanolamine phosphate transferase 2/3 subunit F: 115231889; ethanolamine phosphate transferase 2 subunit G: 115212044.
* Menaquinone <=> Menaquinol. Menaquinone + H+ + NADH <=> Menaquinol + NAD+ (R02964, EC 1.6.5.2). Catalysed by NAD(P)H dehydrogenase (quinone): 115214341.
* 2-Polyprenyl-6-methoxyphenol <=> 2-Polyprenyl-6-methoxy-1,4-benzoquinone. 2-Polyprenyl-6-methoxyphenol + Oxygen <=> 2-Polyprenyl-6-methoxy-1,4-benzoquinone + H2O (R08773, EC 1.14.13.-). Catalysed by 4-hydroxy-3-polyprenylbenzoate 5-hydroxylase / 2-methoxy-6-polyprenylphenol 4-hydroxylase: 115217341.
* 2-Polyprenyl-6-methoxy-1,4-benzoquinone <=> 2-Polyprenyl-3-methyl-6-methoxy-1,4-benzoquinone. 2-Polyprenyl-6-methoxy-1,4-benzoquinone + S-Adenosyl-L-methionine <=> 2-Polyprenyl-3-methyl-6-methoxy-1,4-benzoquinone + S-Adenosyl-L-homocysteine (R08774). Catalysed by 2-methoxy-6-polyprenyl-1,4-benzoquinol methylase: 115224525.
* 2-Polyprenyl-3-methyl-6-methoxy-1,4-benzoquinone <=> 2-Polyprenyl-3-methyl-5-hydroxy-6-methoxy-1,4-benzoquinone. 2-Polyprenyl-3-methyl-6-methoxy-1,4-benzoquinone + Reduced acceptor + Oxygen <=> 2-Polyprenyl-3-methyl-5-hydroxy-6-methoxy-1,4-benzoquinone + Acceptor + H2O (R08775, EC 1.14.13.-). Catalysed by 3-demethoxyubiquinol 3-hydroxylase: 115220907.
* L-Homocysteine <=> L-Methionine. S-Methyl-L-methionine + L-Homocysteine <=> 2 L-Methionine (R11063, EC 2.1.1.10). Catalysed by homocysteine S-methyltransferase: 115222167.
* Sucrose <=> D-Glucose + D-Fructose. Sucrose + H2O <=> D-Fructose + D-Glucose (R00801, EC 3.2.1.20). Catalysed by lysosomal alpha-glucosidase: 115220794, 115223218.
* Cellobiose <=> D-Glucose. Cellobiose + H2O <=> 2 D-Glucose (R00306, EC 3.2.1.21). Catalysed by beta-glucosidase: 115232559.
* Cellulose <=> Cellodextrin. Cellulose + H2O <=> Cellulose + Cellodextrin (R11307, EC 3.2.1.4). Catalysed by endoglucanase: 115217910.
* Cellodextrin <=> Cellobiose. Cellodextrin + (n-2) H2O <=> (n-2) D-Glucose + Cellobiose (R02887, EC 3.2.1.21). Catalysed by beta-glucosidase: 115232559.
* Cellodextrin <=> Cellobiose (R11308, EC 3.2.1.4). Catalysed by endoglucanase: 115217910.
* beta-D-Glucoside <=> D-Glucose. beta-D-Glucoside + H2O <=> D-Glucose + ROH (R03527, EC 3.2.1.21). Catalysed by beta-glucosidase: 115232559.
* UDP-glucuronate <=> D-Glucuronate. UDP-glucuronate + H2O <=> UDP + D-Glucuronate (R08615, EC 2.4.1.17). Catalysed by glucuronosyltransferase: 115217056, 115217136, 115217399, 115217401, 115217552, 115217620, 115217622, 115217623, 115217624, 115217625, 115217626, 115217627, 115217628, 115219458, 115224472.
* D-Glucuronolactone <=> D-Glucarate. D-Glucuronolactone + NAD+ + 2 H2O <=> D-Glucarate + NADH + H+ (R02957, EC 1.2.1.3). Catalysed by aldehyde dehydrogenase (NAD+): 115209315, 115217872, 115219110, 115222823; aldehyde dehydrogenase family 9 member A1: 115225913; aldehyde dehydrogenase family 7 member A1: 115218057.
* L-Arabitol <=> L-Arabinose. L-Arabitol + NAD+ <=> L-Arabinose + NADH + H+ (R01758, EC 1.1.1.21). Catalysed by aldehyde reductase: 115227293.
* L-Arabitol <=> L-Arabinose. L-Arabitol + NADP+ <=> L-Arabinose + NADPH + H+ (R01759, EC 1.1.1.21). Catalysed by aldehyde reductase: 115227293.
* (GlcNAc)3 (Man)3 (Asn)1 <=> (GlcNAc)3 (LFuc)1 (Man)3 (Asn)1. GDP-L-fucose + G00014 <=> GDP + G10770 (R09319, EC 2.4.1.68). Catalysed by glycoprotein 6-alpha-L-fucosyltransferase: 115224035.
* (Gal)1 (GlcNAc)3 (LFuc)1 (Man)3 (Asn)1 <=> (Gal)1 (GlcNAc)2 (LFuc)1 (Man)3 (Asn)1. G13057 + H2O <=> N-Acetyl-D-glucosamine + G13058 (R09323, EC 3.2.1.52). Catalysed by hexosaminidase: 115214057.
* (GlcNAc)3 (LFuc)1 (Man)3 (Asn)1 <=> (GlcNAc)3 (LFuc)2 (Man)3. GDP-L-fucose + G10770 <=> GDP + G05477 (R11318, EC 2.4.1.214). Catalysed by glycoprotein 3-alpha-L-fucosyltransferase: 115211825, 115226009, 115226011, 115226504, 115226505, 115226509, 115227328, 115230711, 115230712, 118768515.
* (GlcNAc)4 (Man)3 (Asn)1 <=> (GlcNAc)4 (Man)3 (Xyl)1 (Asn)1. UDP-D-xylose + G00015 <=> UDP + G00179 (R06016, EC 2.4.2.38). Catalysed by glycoprotein 2-beta-D-xylosyltransferase: 115209328, 115210847.
* (GlcNAc)4 (Man)3 (Xyl)1 (Asn)1 <=> (GlcNAc)4 (LFuc)1 (Man)3 (Xyl)1 (Asn)1. GDP-L-fucose + G00179 <=> GDP + G13056 (R09318, EC 2.4.1.214). Catalysed by glycoprotein 3-alpha-L-fucosyltransferase: 115211825, 115226009, 115226011, 115226504, 115226505, 115226509, 115227328, 115230711, 115230712, 118768515.
* Indole-3-acetaldehyde <=> Indole-3-acetate. Indole-3-acetaldehyde + NAD+ + H2O <=> Indole-3-acetate + NADH + H+ (R02678, EC 1.2.1.3). Catalysed by aldehyde dehydrogenase (NAD+): 115209315, 115217872, 115219110, 115222823; aldehyde dehydrogenase family 9 member A1: 115225913; aldehyde dehydrogenase family 7 member A1: 115218057.
* 3,4-Dihydroxyphenylacetaldehyde <=> 3,4-Dihydroxyphenylacetate. 3,4-Dihydroxyphenylacetaldehyde + NAD+ + H2O <=> 3,4-Dihydroxyphenylacetate + NADH + H+ (R03300, EC 1.2.1.5). Catalysed by aldehyde dehydrogenase (NAD(P)+): 115209545.
* 3,4-Dihydroxyphenylacetaldehyde <=> 3,4-Dihydroxyphenylacetate. 3,4-Dihydroxyphenylacetaldehyde + NADP+ + H2O <=> 3,4-Dihydroxyphenylacetate + NADPH + H+ (R03302, EC 1.2.1.5). Catalysed by aldehyde dehydrogenase (NAD(P)+): 115209545.
* Formylanthranilate <=> Anthranilate. Formylanthranilate + H2O <=> Formate + Anthranilate (R00988, EC 3.5.1.9). Catalysed by arylformamidase: 115223037.
* L-Kynurenine <=> 4-(2-Aminophenyl)-2,4-dioxobutanoate. L-Kynurenine + 2-Oxoglutarate <=> 4-(2-Aminophenyl)-2,4-dioxobutanoate + L-Glutamate (R01956, EC 2.6.1.7). Catalysed by kynurenine---oxoglutarate transaminase / cysteine-S-conjugate beta-lyase / glutamine---phenylpyruvate transaminase: 115232476; kynurenine/2-aminoadipate aminotransferase: 115223470, 115223510.
* 3-Hydroxyanthranilate <=> Cinnavalininate. 2 3-Hydroxyanthranilate + 4 Oxygen <=> Cinnavalininate + 2 Superoxide + 2 Hydrogen peroxide + 2 H+ (R02670, EC 1.11.1.6). Catalysed by catalase: 115228352.
* Nicotinate D-ribonucleotide <=> Nicotinate. Nicotinate D-ribonucleotide + Diphosphate + ADP + Orthophosphate <=> Nicotinate + 5-Phospho-alpha-D-ribose 1-diphosphate + ATP + H2O + H+ (R01724, EC 6.3.4.21). Catalysed by nicotinate phosphoribosyltransferase: 115223842.
* Nicotinate D-ribonucleotide <=> Deamino-NAD+. Deamino-NAD+ + H2O <=> AMP + Nicotinate D-ribonucleotide (R03004, EC 3.6.1.22). Catalysed by NAD+ diphosphatase: 115217924.
* Nicotinate D-ribonucleotide <=> Nicotinate D-ribonucleoside. Nicotinate D-ribonucleotide + H2O <=> Nicotinate D-ribonucleoside + Orthophosphate (R03346, EC 3.1.3.5). Catalysed by 5'-nucleotidase: 115214168, 115214895, 115223265, 115223288; 5'-nucleotidase: 115215794.
* Nicotinate D-ribonucleoside <=> Nicotinate. Nicotinate D-ribonucleoside + Orthophosphate <=> Nicotinate + alpha-D-Ribose 1-phosphate + H+ (R02295, EC 2.4.2.1). Catalysed by purine-nucleoside phosphorylase: 115217376, 115228740.
* Nicotinate D-ribonucleotide <=> Nicotinate D-ribonucleoside. Nicotinate D-ribonucleotide + ADP <=> Nicotinate D-ribonucleoside + ATP (R03347, EC 2.7.1.173). Catalysed by nicotinamide/nicotinate riboside kinase: 115218020.
* NAD+ <=> Nicotinamide. NAD+ + H2O <=> Nicotinamide + ADP-ribose (R00102, EC 3.2.2.6). Catalysed by NAD(+) hydrolase SARM1: 115224240.
* NAD+ <=> NADP+. ATP + NAD+ <=> ADP + NADP+ (R00104, EC 2.7.1.23). Catalysed by NAD+ kinase: 115209212, 115214046.
* NAD+ <=> Nicotinamide. NAD+ + Histone N6-acetyl-L-lysine + H2O <=> Nicotinamide + Histone-L-lysine + O-Acetyl-ADP-ribose + H+ (R10633, EC 2.3.1.286). Catalysed by NAD-dependent protein deacetylase sirtuin 1: 115210658; NAD-dependent protein deacetylase sirtuin 2: 115222604; NAD-dependent protein deacetylase sirtuin 3: 115217346; NAD-dependent protein deacetylase/lipoamidase sirtuin 4: 115216721; NAD-dependent protein deacetylase sirtuin 5: 115221738; NAD-dependent protein deacetylase sirtuin 6: 115220471; NAD-dependent protein deacetylase sirtuin 7: 115215796.
* NAD+ <=> Nicotinamide. NAD+ + Protein N6-acetyl-L-lysine + H2O <=> Nicotinamide + Protein lysine + O-Acetyl-ADP-ribose + H+ (R10634, EC 2.3.1.286). Catalysed by NAD-dependent protein deacetylase sirtuin 1: 115210658; NAD-dependent protein deacetylase sirtuin 2: 115222604; NAD-dependent protein deacetylase sirtuin 3: 115217346; NAD-dependent protein deacetylase/lipoamidase sirtuin 4: 115216721; NAD-dependent protein deacetylase sirtuin 5: 115221738; NAD-dependent protein deacetylase sirtuin 6: 115220471; NAD-dependent protein deacetylase sirtuin 7: 115215796.
* NAD+ <=> NADP+. NADPH + NAD+ + H+ <=> NADP+ + NADH + H+ (R13176, EC 7.1.1.1). Catalysed by proton-translocating NAD(P)+ transhydrogenase: 115223778.
* dGDP <=> dGTP. dGTP + Pyruvate <=> dGDP + Phosphoenolpyruvate (R01858, EC 2.7.1.40). Catalysed by pyruvate kinase: 115219823, 115220020, 115229216.
* dGDP <=> dGMP. ATP + dGMP <=> ADP + dGDP (R02090, EC 2.7.4.8). Catalysed by guanylate kinase: 115223000.
* dCDP <=> dCMP. ATP + dCMP <=> ADP + dCDP (R01665, EC 2.7.4.14). Catalysed by UMP-CMP kinase: 115218553.
* dCDP <=> dCMP. dCDP + H2O <=> dCMP + Orthophosphate (R01667, EC 3.6.1.12). Catalysed by dCTP diphosphatase: 115226079, 115226080.
* Links Enzyme N6-(lipoyl)lysine + 4-Methyl-2-oxopentanoate and [Dihydrolipoyllysine-residue (2-methylpropanoyl)transferase] S-(3-methylbutanoyl)dihydrolipoyllysine. 4-Methyl-2-oxopentanoate + Enzyme N6-(lipoyl)lysine <=> [Dihydrolipoyllysine-residue (2-methylpropanoyl)transferase] S-(3-methylbutanoyl)dihydrolipoyllysine + CO2 (R01702, EC 1.2.4.4). Catalysed by 2-oxoisovalerate dehydrogenase E1 component subunit alpha: 115217070, 115228734; 2-oxoisovalerate dehydrogenase E1 component subunit beta: 115224108.
* 4-Aminobutanoate <=> Homocarnosine. ATP + L-Histidine + 4-Aminobutanoate <=> ADP + Orthophosphate + Homocarnosine (R01991, EC 6.3.2.11). Catalysed by carnosine synthase: 115220804, 115220869, 115220883, 115220906.
* 4-Aminobutanoate <=> Homocarnosine. Homocarnosine + H2O <=> 4-Aminobutanoate + L-Histidine (R01992, EC 3.4.13.18). Catalysed by cytosolic nonspecific dipeptidase: 115213823, 115213824.
* L-Arginine <=> Octopine. Octopine + NAD+ + H2O <=> L-Arginine + Pyruvate + NADH + H+ (R00562, EC 1.5.1.11). Catalysed by D-octopine dehydrogenase: 115219799, 115219972.
* D-Arginine <=> 5-Guanidino-2-oxopentanoate. D-Arginine + H2O + Oxygen <=> 5-Guanidino-2-oxopentanoate + Ammonia + Hydrogen peroxide (R02923, EC 1.4.3.3). Catalysed by D-amino-acid oxidase: 115215645.
* Pyridoxal phosphate <=> Pyridoxamine phosphate. Pyridoxamine phosphate + H2O + Oxygen <=> Pyridoxal phosphate + Ammonia + Hydrogen peroxide (R00277, EC 1.4.3.5). Catalysed by pyridoxamine 5'-phosphate oxidase: 115215670.
* Pyridoxamine phosphate <=> Pyridoxamine. ATP + Pyridoxamine <=> ADP + Pyridoxamine phosphate (R02493, EC 2.7.1.35). Catalysed by pyridoxine kinase: 115231685.
* Pyridoxamine phosphate <=> Pyridoxamine. Pyridoxamine + Orthophosphate <=> Pyridoxamine phosphate + H2O (R02494, EC 3.1.3.74). Catalysed by pyridoxal phosphate phosphatase PHOSPHO2: 115215931.
* D-Gluconic acid <=> D-Glucono-1,5-lactone. D-Glucono-1,5-lactone + H2O <=> D-Gluconic acid (R01519, EC 3.1.1.17). Catalysed by gluconolactonase: 115222191, 115222242, 115222243, 115222262, 115222288, 115222386, 118760839.
* O-Phospho-L-serine <=> L-Cysteine. O-Phospho-L-serine + Hydrogen sulfide <=> L-Cysteine + Orthophosphate (R07274, EC 2.5.1.47). Catalysed by cysteine synthase: 115209067.
* Tryptamine <=> Indole-3-acetaldehyde. Tryptamine + H2O + Oxygen <=> Indole-3-acetaldehyde + Ammonia + Hydrogen peroxide (R02173, EC 1.4.3.22, 1.4.3.4). Catalysed by monoamine oxidase: 115214837, 115229621; diamine oxidase: 115220554, 115226162, 115229303.
